SRR9206002.asm1 (Gibbons-Lab/2021_microbiome_course_data): Central Metabolism
Organism: an organism or community that the file does not name
5 reactions and 8 genes.
The model file names no subsystems; reactions are grouped by the subsystem or pathway that their identifiers have in BiGG, VMH, KEGG or MetaCyc, so a group may be only a fragment of its pathway.

- 3-Hydroxypropanal + H+ + Nicotinamide adenine dinucleotide - reduced ⇌ 1,3-Propanediol + Nicotinamide adenine dinucleotide in the cytosol. 1,3-propanediol dehydrogenase (EC 1.1.1.202), encoded by k141_15_130.
- Butanoyl-CoA ⇌ Isobutyryl-CoA in the cytosol. Isobutyryl-CoA mutase (EC 5.4.99.13), encoded by k141_15_197.
- Acetoacetate + Succinyl-CoA ⇌ Acetoacetyl-CoA + Succinate in the cytosol. 3-oxoacid CoA-transferase (Succinyl-CoA: acetoacetate) (EC 2.8.3.5), encoded by k141_36_28.
- 2 H+ [periplasm] + Menaquinone 8 [cytosol] + Succinate [cytosol] → Fumarate [cytosol] + 2 H+ [cytosol] + Menaquinol 8 [cytosol]. Fumarate reductase / succinate dehydrogenase (irreversible) (periplasmic, membrane potential dissipating), encoded by k141_22_41 or (k141_41_66 and k141_41_67 and k141_41_68).
- ATP + Phosphate + Pyruvate → AMP + H+ + Phosphoenolpyruvate + Diphosphate in the cytosol. Pyruvate,phosphate dikinase. (EC 2.7.9.1), encoded by k141_15_192.